A KEGG organism pathway
Organism: Tateyamaria sp. SN3-11 (Prokaryotes > Bacteria > Alphaproteobacteria > Tateyamaria)
Derived from the reference map by orthology, which does not show that the pathway is active here.
Only part of this genome's gene assignments is listed here. (part 3 of 4)

Further reactions:
  LL-2,6-Diaminoheptanedioate <=> meso-2,6-Diaminoheptanedioate (R02735, EC 5.1.1.7). Catalysed by diaminopimelate epimerase: dapF (ACMHLQ_10750).
  D-Xylulose <=> D-Xylulose 5-phosphate. ATP + D-Xylulose <=> ADP + D-Xylulose 5-phosphate (R01639, EC 2.7.1.17). Catalysed by xylulokinase: xylB (ACMHLQ_08320).
  2,3,4,5-Tetrahydrodipicolinate <=> N-Succinyl-2-L-amino-6-oxoheptanedioate. Succinyl-CoA + 2,3,4,5-Tetrahydrodipicolinate + H2O <=> CoA + N-Succinyl-2-L-amino-6-oxoheptanedioate (R04365, EC 2.3.1.117). Catalysed by 2,3,4,5-tetrahydropyridine-2,6-dicarboxylate N-succinyltransferase: dapD (ACMHLQ_12060).
  L-Cystathionine <=> L-Homocysteine. L-Cystathionine + H2O <=> L-Homocysteine + Ammonia + Pyruvate (R01286, EC 4.4.1.13). Catalysed by cysteine-S-conjugate beta-lyase: ACMHLQ_15425.
  Cob(II)yrinate a,c diamide <=> Adenosyl cobyrinate a,c diamide. 2 ATP + 2 Cob(II)yrinate a,c diamide + [Reduced NADPH---hemoprotein reductase] <=> 2 Triphosphate + 2 Adenosyl cobyrinate a,c diamide + [Oxidized NADPH---hemoprotein reductase] (R12184, EC 2.5.1.17). Catalysed by cob(I)alamin adenosyltransferase: cobO (ACMHLQ_05985).
  Adenosyl cobyrinate hexaamide <=> Adenosyl cobinamide. ATP + Adenosyl cobyrinate hexaamide + (R)-1-Aminopropan-2-ol <=> ADP + Orthophosphate + Adenosyl cobinamide (R07302, EC 6.3.1.10). Catalysed by cobalamin biosynthesis protein CobC: cobD (ACMHLQ_15400).
  Adenosyl cobyrinate hexaamide <=> Adenosyl cobinamide phosphate. Adenosyl cobyrinate hexaamide + D-1-Aminopropan-2-ol O-phosphate + ATP <=> Adenosyl cobinamide phosphate + ADP + Orthophosphate (R06529, EC 6.3.1.10). Catalysed by cobalamin biosynthesis protein CobC: cobD.
  Dimethylbenzimidazole <=> N1-(5-Phospho-alpha-D-ribosyl)-5,6-dimethylbenzimidazole. Nicotinate D-ribonucleotide + Dimethylbenzimidazole <=> Nicotinate + N1-(5-Phospho-alpha-D-ribosyl)-5,6-dimethylbenzimidazole + H+ (R04148, EC 2.4.2.21). Catalysed by nicotinate-nucleotide--dimethylbenzimidazole phosphoribosyltransferase: cobT (ACMHLQ_19860).
  Phenylacetic acid <=> Phenylacetyl-CoA. ATP + Phenylacetic acid + CoA <=> AMP + Diphosphate + Phenylacetyl-CoA (R02539, EC 6.2.1.30). Catalysed by phenylacetate-CoA ligase: paaK (ACMHLQ_11350).
  Phenylacetyl-CoA <=> 2-(1,2-Epoxy-1,2-dihydrophenyl)acetyl-CoA. Phenylacetyl-CoA + Oxygen + NADPH + H+ <=> 2-(1,2-Epoxy-1,2-dihydrophenyl)acetyl-CoA + H2O + NADP+ (R09838, EC 1.14.13.149). Catalysed by ring-1,2-phenylacetyl-CoA epoxidase subunit PaaA: paaA (ACMHLQ_12885); ring-1,2-phenylacetyl-CoA epoxidase subunit PaaB: paaB (ACMHLQ_12875); ring-1,2-phenylacetyl-CoA epoxidase subunit PaaC: paaC (ACMHLQ_12870); ring-1,2-phenylacetyl-CoA epoxidase subunit PaaD: paaD (ACMHLQ_12865).
  5-Carboxy-2-pentenoyl-CoA <=> (3S)-3-Hydroxyadipyl-CoA. 5-Carboxy-2-pentenoyl-CoA + H2O <=> (3S)-3-Hydroxyadipyl-CoA (R06942, EC 4.2.1.17). Catalysed by 3-hydroxyacyl-CoA dehydrogenase / enoyl-CoA hydratase / 3-hydroxybutyryl-CoA epimerase: ACMHLQ_17905.
  (3S)-3-Hydroxyadipyl-CoA <=> 3-Oxoadipyl-CoA. (3S)-3-Hydroxyadipyl-CoA + NAD+ <=> 3-Oxoadipyl-CoA + NADH + H+ (R06941, EC 1.1.1.35). Catalysed by 3-hydroxyacyl-CoA dehydrogenase / enoyl-CoA hydratase / 3-hydroxybutyryl-CoA epimerase: ACMHLQ_17905.
  3-Hydroxy-L-kynurenine <=> 3-Hydroxyanthranilate. 3-Hydroxy-L-kynurenine + H2O <=> 3-Hydroxyanthranilate + L-Alanine (R02668, EC 3.7.1.3). Catalysed by kynureninase: kynU (ACMHLQ_22730).
  (S)-3-Hydroxy-3-methylglutaryl-CoA <=> Acetoacetate. (S)-3-Hydroxy-3-methylglutaryl-CoA <=> Acetyl-CoA + Acetoacetate (R01360, EC 4.1.3.4). Catalysed by hydroxymethylglutaryl-CoA lyase: ACMHLQ_20700.
  1-Deoxy-D-xylulose 5-phosphate <=> 2-C-Methyl-D-erythritol 4-phosphate. 2-C-Methyl-D-erythritol 4-phosphate + NADP+ <=> 1-Deoxy-D-xylulose 5-phosphate + NADPH + H+ (R05688, EC 1.1.1.267). Catalysed by 1-deoxy-D-xylulose-5-phosphate reductoisomerase: dxr (ACMHLQ_23600).
  2-C-Methyl-D-erythritol 2,4-cyclodiphosphate <=> 1-Hydroxy-2-methyl-2-butenyl 4-diphosphate. 2-C-Methyl-D-erythritol 2,4-cyclodiphosphate + 2 Reduced ferredoxin <=> 1-Hydroxy-2-methyl-2-butenyl 4-diphosphate + H2O + 2 Oxidized ferredoxin (R08689, EC 1.17.7.1). Catalysed by (E)-4-hydroxy-3-methylbut-2-enyl-diphosphate synthase: ispG (ACMHLQ_02390).
  2-C-Methyl-D-erythritol 2,4-cyclodiphosphate <=> 1-Hydroxy-2-methyl-2-butenyl 4-diphosphate. 1-Hydroxy-2-methyl-2-butenyl 4-diphosphate + H2O + Oxidized flavodoxin <=> 2-C-Methyl-D-erythritol 2,4-cyclodiphosphate + Reduced flavodoxin (R10859, EC 1.17.7.3). Catalysed by (E)-4-hydroxy-3-methylbut-2-enyl-diphosphate synthase: ispG.
  Oxaloacetate <=> L-Aspartate. L-Aspartate + 2-Oxoglutarate <=> Oxaloacetate + L-Glutamate (R00355, EC 2.6.1.1). Catalysed by aspartate aminotransferase: ACMHLQ_04850.
  Sirohydrochlorin <=> Siroheme. Siroheme + 2 H+ <=> Fe2+ + Sirohydrochlorin (R02864, EC 4.99.1.4). Catalysed by uroporphyrin-III C-methyltransferase / precorrin-2 dehydrogenase / sirohydrochlorin ferrochelatase: cysG.
  N-Acetyl-L-citrulline <=> L-Citrulline. N-Acetyl-L-citrulline + H2O <=> Acetate + L-Citrulline (R09107, EC 3.5.1.16). Catalysed by acetylornithine deacetylase: argE.
  Indoleglycerol phosphate <=> Indole. Indoleglycerol phosphate <=> Indole + D-Glyceraldehyde 3-phosphate (R02340, EC 4.2.1.20). Catalysed by tryptophan synthase alpha chain: trpA.
  Pantetheine 4'-phosphate <=> Dephospho-CoA. ATP + Pantetheine 4'-phosphate <=> Diphosphate + Dephospho-CoA (R03035, EC 2.7.7.3). Catalysed by pantetheine-phosphate adenylyltransferase: coaD (ACMHLQ_02790).
  2-Dehydro-3-deoxy-D-arabino-heptonate 7-phosphate <=> 3-Dehydroquinate. 2-Dehydro-3-deoxy-D-arabino-heptonate 7-phosphate <=> 3-Dehydroquinate + Orthophosphate (R03083, EC 4.2.3.4). Catalysed by 3-dehydroquinate synthase: aroB (ACMHLQ_23670).
  3-Dehydroquinate <=> 3-Dehydroshikimate. 3-Dehydroquinate <=> 3-Dehydroshikimate + H2O (R03084, EC 4.2.1.10). Catalysed by 3-dehydroquinate dehydratase II: aroQ (ACMHLQ_22625).
  Shikimate 3-phosphate <=> 5-O-(1-Carboxyvinyl)-3-phosphoshikimate. Phosphoenolpyruvate + Shikimate 3-phosphate <=> Orthophosphate + 5-O-(1-Carboxyvinyl)-3-phosphoshikimate (R03460, EC 2.5.1.19). Catalysed by 3-phosphoshikimate 1-carboxyvinyltransferase: aroA (ACMHLQ_18355).
  Acetyl phosphate <=> Acetyl-CoA. Acetyl-CoA + Orthophosphate <=> CoA + Acetyl phosphate (R00230, EC 2.3.1.8). Catalysed by phosphate acetyltransferase: pta (ACMHLQ_14460).
  Acetate <=> Acetyl-CoA. ATP + Acetate + CoA <=> AMP + Diphosphate + Acetyl-CoA (R00235, EC 6.2.1.1). Catalysed by acetyl-CoA synthetase: acs (ACMHLQ_04130).
  D-Glucose 1-phosphate <=> UDP-glucose. UTP + D-Glucose 1-phosphate <=> Diphosphate + UDP-glucose (R00289, EC 2.7.7.9). Catalysed by UTP--glucose-1-phosphate uridylyltransferase: galU (ACMHLQ_12785).
  O-Phospho-4-hydroxy-L-threonine <=> 2-Amino-3-oxo-4-phosphonooxybutyrate. O-Phospho-4-hydroxy-L-threonine + NAD+ <=> 2-Amino-3-oxo-4-phosphonooxybutyrate + NADH + H+ (R05681, EC 1.1.1.262). Catalysed by 4-hydroxythreonine-4-phosphate dehydrogenase: pdxA (ACMHLQ_23420).
  2-Amino-3-oxo-4-phosphonooxybutyrate <=> 3-Amino-2-oxopropyl phosphate. 2-Amino-3-oxo-4-phosphonooxybutyrate <=> 3-Amino-2-oxopropyl phosphate + CO2 (R07406, EC 1.1.1.262). Catalysed by 4-hydroxythreonine-4-phosphate dehydrogenase: pdxA.
  Pyridoxine phosphate <=> Pyridoxal phosphate. Pyridoxine phosphate + Oxygen <=> Hydrogen peroxide + Pyridoxal phosphate (R00278, EC 1.4.3.5). Catalysed by pyridoxamine 5'-phosphate oxidase: pdxH (ACMHLQ_21295).
  IMP <=> Inosine. IMP + H2O <=> Inosine + Orthophosphate (R01126, EC 3.1.3.5). Catalysed by 5'/3'-nucleotidase: surE.
  AMP <=> Adenosine. AMP + H2O <=> Adenosine + Orthophosphate (R00183, EC 3.1.3.5). Catalysed by 5'/3'-nucleotidase: surE.
  Inosine <=> Hypoxanthine. Inosine + Orthophosphate <=> Hypoxanthine + alpha-D-Ribose 1-phosphate (R01863, EC 2.4.2.1). Catalysed by purine-nucleoside phosphorylase: deoD.
  Uracil <=> 5,6-Dihydrouracil. 5,6-Dihydrouracil + NAD+ <=> Uracil + NADH + H+ (R00977, EC 1.3.1.1). Catalysed by dihydropyrimidine dehydrogenase (NAD+) subunit PreA: preA (ACMHLQ_09255).
  Thymine <=> (R)-5,6-Dihydrothymine. (R)-5,6-Dihydrothymine + NAD+ <=> Thymine + NADH + H+ (R11026, EC 1.3.1.1). Catalysed by dihydropyrimidine dehydrogenase (NAD+) subunit PreA: preA.
  L-Glutamine <=> Carbamoyl phosphate. 2 ATP + L-Glutamine + HCO3- + H2O <=> 2 ADP + Orthophosphate + L-Glutamate + Carbamoyl phosphate (R00575, EC 6.3.5.5). Catalysed by carbamoyl-phosphate synthase large subunit: carB (ACMHLQ_17695); carbamoyl-phosphate synthase small subunit: carA (ACMHLQ_04215).
  N-Carbamoyl-L-aspartate <=> (S)-Dihydroorotate. (S)-Dihydroorotate + H2O <=> N-Carbamoyl-L-aspartate (R01993, EC 3.5.2.3). Catalysed by dihydroorotase: pyrC (ACMHLQ_17130), pyrC (ACMHLQ_21075).
  Orotidine 5'-phosphate <=> UMP. Orotidine 5'-phosphate <=> UMP + CO2 (R00965, EC 4.1.1.23). Catalysed by orotidine-5'-phosphate decarboxylase: pyrF (ACMHLQ_09780).
  5-Hydroxyisourate <=> 5-Hydroxy-2-oxo-4-ureido-2,5-dihydro-1H-imidazole-5-carboxylate. 5-Hydroxyisourate + H2O <=> 5-Hydroxy-2-oxo-4-ureido-2,5-dihydro-1H-imidazole-5-carboxylate (R06601, EC 3.5.2.17). Catalysed by 5-hydroxyisourate hydrolase: uraH (ACMHLQ_10300).
  (S)-Allantoin <=> Allantoate. (S)-Allantoin + H2O <=> Allantoate (R02425, EC 3.5.2.5). Catalysed by allantoinase: puuE (ACMHLQ_10295).
  ADP-glucose <=> Amylose. ADP-glucose + Amylose <=> ADP + Amylose (R02421, EC 2.4.1.21). Catalysed by starch synthase: glgA (ACMHLQ_16775).
  L-Serine <=> O-Acetyl-L-serine. L-Serine + Acetyl-CoA <=> O-Acetyl-L-serine + CoA (R00586, EC 2.3.1.30). Catalysed by serine O-acetyltransferase: cysE (ACMHLQ_02940).
  Lycopene <=> 1-Hydroxy-1,2-dihydrolycopene. Lycopene + H2O <=> 1-Hydroxy-1,2-dihydrolycopene (R07519, EC 4.2.1.131). Catalysed by carotenoid 1,2-hydratase: crtC (ACMHLQ_00690).
  Anhydrorhodovibrin <=> Rhodovibrin. Anhydrorhodovibrin + H2O <=> Rhodovibrin (R07522, EC 4.2.1.131). Catalysed by carotenoid 1,2-hydratase: crtC.
  (2R)-3-Sulfolactate <=> 3-Sulfopyruvate. (2R)-3-Sulfolactate + NAD+ <=> 3-Sulfopyruvate + NADH + H+ (R07136, EC 1.1.1.37). Catalysed by malate dehydrogenase: mdh.
  3-Sulfopyruvate <=> Sulfoacetaldehyde. 3-Sulfopyruvate <=> Sulfoacetaldehyde + CO2 (R05774, EC 4.1.1.79). Catalysed by sulfopyruvate decarboxylase subunit alpha: comD (ACMHLQ_06865), comD (ACMHLQ_22890); sulfopyruvate decarboxylase subunit beta: comE (ACMHLQ_06870), comE (ACMHLQ_22895).
  D-Glucuronate <=> D-Fructuronate (R01482, EC 5.3.1.12). Catalysed by glucuronate isomerase: uxaC (ACMHLQ_13595).
  (R)-Pantoate + beta-Alanine <=> Pantothenate. ATP + (R)-Pantoate + beta-Alanine <=> AMP + Diphosphate + Pantothenate (R02473, EC 6.3.2.1). Catalysed by pantoate--beta-alanine ligase: panC (ACMHLQ_00455).
  O-Phospho-L-homoserine <=> L-Threonine. O-Phospho-L-homoserine + H2O <=> L-Threonine + Orthophosphate (R01466, EC 4.2.3.1). Catalysed by threonine synthase: thrC (ACMHLQ_05555).
  2-Hydroxy-5-carboxymethylmuconate semialdehyde <=> 5-Carboxymethyl-2-hydroxymuconate. 2-Hydroxy-5-carboxymethylmuconate semialdehyde + NAD+ + H2O <=> 5-Carboxymethyl-2-hydroxymuconate + NADH + H+ (R04418, EC 1.2.1.60). Catalysed by 5-carboxymethyl-2-hydroxymuconic-semialdehyde dehydrogenase: hpaE (ACMHLQ_08255).
  D-Galacturonate <=> D-Tagaturonate (R01983, EC 5.3.1.12). Catalysed by glucuronate isomerase: uxaC.
  GTP <=> (8S)-3',8-Cyclo-7,8-dihydroguanosine 5'-triphosphate. GTP + S-Adenosyl-L-methionine + Reduced acceptor <=> (8S)-3',8-Cyclo-7,8-dihydroguanosine 5'-triphosphate + 5'-Deoxyadenosine + L-Methionine + Acceptor (R09394, EC 4.1.99.22). Catalysed by GTP 3',8-cyclase: moaA (ACMHLQ_20625).
  (8S)-3',8-Cyclo-7,8-dihydroguanosine 5'-triphosphate <=> Precursor Z. (8S)-3',8-Cyclo-7,8-dihydroguanosine 5'-triphosphate + H2O <=> Precursor Z + Diphosphate (R11372, EC 4.6.1.17). Catalysed by cyclic pyranopterin monophosphate synthase: moaC (ACMHLQ_21230).
  Molybdopterin <=> Adenylated molybdopterin. ATP + Molybdopterin <=> Diphosphate + Adenylated molybdopterin (R09726, EC 2.7.7.75). Catalysed by molybdopterin adenylyltransferase: moaB (ACMHLQ_17160).
  L-Serine <=> Pyruvate. L-Serine <=> Pyruvate + Ammonia (R00220, EC 4.3.1.19). Catalysed by threonine dehydratase: ACMHLQ_13300, ACMHLQ_18135.
  S,S-Dimethyl-beta-propiothetin <=> Dimethyl sulfide + Acrylic acid (R02574, EC 4.4.1.3). Catalysed by dimethylpropiothetin dethiomethylase: ACMHLQ_17900; dimethylpropiothetin dethiomethylase: dddP (ACMHLQ_03755).
  gamma-Carotene <=> 1'-Hydroxy-gamma-carotene. gamma-Carotene + H2O <=> 1'-Hydroxy-gamma-carotene (R07516, EC 4.2.1.131). Catalysed by carotenoid 1,2-hydratase: crtC.
  GDP <=> GTP. ATP + GDP <=> ADP + GTP (R00330, EC 2.7.4.6). Catalysed by nucleoside-diphosphate kinase: ndk.
  Glycerone <=> Glycerone phosphate. ATP + Glycerone <=> ADP + Glycerone phosphate (R01011, EC 2.7.1.29). Catalysed by glycerone kinase: ACMHLQ_18740.
  Agmatine <=> Putrescine. Agmatine + H2O <=> Putrescine + Urea (R01157, EC 3.5.3.11). Catalysed by agmatinase: speB (ACMHLQ_22110).
  (R)-2-Methylmalate <=> 2-Methylmaleate. (R)-2-Methylmalate <=> 2-Methylmaleate + H2O (R03896, EC 4.2.1.35). Catalysed by 3-isopropylmalate/(R)-2-methylmalate dehydratase small subunit: leuD.
  2-Methylmaleate <=> D-erythro-3-Methylmalate. 2-Methylmaleate + H2O <=> D-erythro-3-Methylmalate (R03898, EC 4.2.1.35). Catalysed by 3-isopropylmalate/(R)-2-methylmalate dehydratase small subunit: leuD.
  [Protein]-S8-aminomethyldihydrolipoyllysine + Tetrahydrofolate <=> Dihydrolipoylprotein + 5,10-Methylenetetrahydrofolate + Ammonia (R04125, EC 2.1.2.10). Catalysed by glycine cleavage system T protein (aminomethyltransferase): gcvT.
  UDP-alpha-D-galactose <=> UDP-glucose. UDP-glucose <=> UDP-alpha-D-galactose (R00291, EC 5.1.3.2). Catalysed by UDP-glucose 4-epimerase: galE (ACMHLQ_12790).
  2-Oxo-2,3-dihydrofuran-5-acetate <=> 3-Oxoadipate. 2-Oxo-2,3-dihydrofuran-5-acetate + H2O <=> 3-Oxoadipate (R02991, EC 3.1.1.24). Catalysed by 3-oxoadipate enol-lactonase: pcaD (ACMHLQ_18125).
  (S)-1-Pyrroline-5-carboxylate <=> L-Proline. L-Proline + NAD+ <=> (S)-1-Pyrroline-5-carboxylate + NADH + H+ (R01248, EC 1.5.1.2). Catalysed by pyrroline-5-carboxylate reductase: proC.
  O-Phospho-L-serine <=> L-Serine. O-Phospho-L-serine + H2O <=> L-Serine + Orthophosphate (R00582, EC 3.1.3.3). Catalysed by phosphoserine phosphatase: serB (ACMHLQ_12140).
  Phenylpyruvate <=> L-Phenylalanine. L-Phenylalanine + 2-Oxoglutarate <=> Phenylpyruvate + L-Glutamate (R00694, EC 2.6.1.1, 2.6.1.9). Catalysed by aspartate aminotransferase: ACMHLQ_04850; histidinol-phosphate aminotransferase: hisC.
  Succinate semialdehyde <=> Succinate. Succinate semialdehyde + NAD+ + H2O <=> Succinate + NADH + H+ (R00713, EC 1.2.1.16). Catalysed by succinate-semialdehyde dehydrogenase / glutarate-semialdehyde dehydrogenase: ACMHLQ_10495.
  Succinate semialdehyde <=> Succinate. Succinate semialdehyde + NADP+ + H2O <=> Succinate + NADPH + H+ (R00714, EC 1.2.1.16, 1.2.1.79). Catalysed by succinate-semialdehyde dehydrogenase / glutarate-semialdehyde dehydrogenase: ACMHLQ_10495.
  gamma-L-Glutamyl-L-cysteine <=> Glutathione. ATP + gamma-L-Glutamyl-L-cysteine + Glycine <=> ADP + Orthophosphate + Glutathione (R00497, EC 6.3.2.3). Catalysed by glutathione synthase: gshB (ACMHLQ_09475).
  Choline <=> Betaine aldehyde. Choline + Acceptor <=> Betaine aldehyde + Reduced acceptor (R01025, EC 1.1.99.1). Catalysed by choline dehydrogenase: betA (ACMHLQ_05085).
  Ubiquinone + NADH + H+ => Ubiquinol + NAD+. Ubiquinone + NADH + H+ + 4 H+ <=> Ubiquinol + NAD+ + 4 H+ (R11945, EC 7.1.1.2). Catalysed by NADH-quinone oxidoreductase subunit A: ACMHLQ_20725; NADH-quinone oxidoreductase subunit F: nuoF (ACMHLQ_20770); NADH-quinone oxidoreductase subunit H: nuoH (ACMHLQ_20805); NADH-quinone oxidoreductase subunit I: nuoI (ACMHLQ_20815); NADH-quinone oxidoreductase subunit K: nuoK (ACMHLQ_20845); NADH-quinone oxidoreductase subunit L: nuoL (ACMHLQ_20850); NADH-quinone oxidoreductase subunit N: nuoN (ACMHLQ_20860).
  D-Ribose 5-phosphate <=> 5-Phospho-alpha-D-ribose 1-diphosphate. ATP + D-Ribose 5-phosphate <=> AMP + 5-Phospho-alpha-D-ribose 1-diphosphate (R01049, EC 2.7.6.1). Catalysed by ribose-phosphate pyrophosphokinase: ACMHLQ_17460.
  Thiosulfate <=> Sulfate. Thiosulfate + 5 H2O + 8 Ferricytochrome c <=> 2 Sulfate + 8 Ferrocytochrome c + 10 H+ (R10151). Catalysed by L-cysteine S-thiosulfotransferase: soxX (ACMHLQ_08805); sulfane dehydrogenase subunit SoxC: soxC (ACMHLQ_01830), soxC (ACMHLQ_08780); sulfur-oxidizing protein SoxY: soxY (ACMHLQ_08800); sulfur-oxidizing protein SoxZ: soxZ (ACMHLQ_08795).
  2-Oxoadipate <=> Glutaryl-CoA. 2-Oxoadipate + CoA + NAD+ <=> Glutaryl-CoA + CO2 + NADH + H+ (R01933, EC 1.2.1.-). Catalysed by 2-oxoglutarate dehydrogenase E2 component (dihydrolipoamide succinyltransferase): odhB (ACMHLQ_07880).
  Malonyl-[acyl-carrier protein] + Hexadecanoyl-[acp] <=> 3-Oxostearoyl-[acp]. Hexadecanoyl-[acp] + Malonyl-[acyl-carrier protein] <=> 3-Oxostearoyl-[acp] + Acyl-carrier protein + CO2 (R07762, EC 2.3.1.179, 2.3.1.41). Catalysed by 3-oxoacyl-[acyl-carrier-protein] synthase I: fabB; 3-oxoacyl-[acyl-carrier-protein] synthase II: fabF.
  3-Oxostearoyl-[acp] <=> (3R)-3-Hydroxyoctadecanoyl-[acyl-carrier protein]. 3-Oxostearoyl-[acp] + NADPH + H+ <=> (3R)-3-Hydroxyoctadecanoyl-[acyl-carrier protein] + NADP+ (R07763, EC 1.1.1.100). Catalysed by 3-oxoacyl-[acyl-carrier protein] reductase: ACMHLQ_00260.
  Retinol <=> Retinal. Retinol + NAD+ <=> Retinal + NADH + H+ (R02124, EC 1.1.1.1). Catalysed by S-(hydroxymethyl)glutathione dehydrogenase / alcohol dehydrogenase: ACMHLQ_06160.
  CoA <=> Acyl-carrier protein. CoA + Apo-[acyl-carrier protein] <=> Adenosine 3',5'-bisphosphate + Acyl-carrier protein (R01625, EC 2.7.8.7). Catalysed by holo-[acyl-carrier protein] synthase: acpS (ACMHLQ_15535).
  Pantetheine 4'-phosphate <=> Dephospho-CoA. Dephospho-CoA + H2O <=> Pantetheine 4'-phosphate + AMP (R03036, EC 3.6.1.9). Catalysed by nucleoside triphosphate diphosphatase: mazG (ACMHLQ_23470).
  (S)-3-Hydroxybutanoyl-CoA <=> (R)-3-Hydroxybutanoyl-CoA (R03276, EC 5.1.2.3). Catalysed by 3-hydroxyacyl-CoA dehydrogenase / enoyl-CoA hydratase / 3-hydroxybutyryl-CoA epimerase: ACMHLQ_17905.
  Poly-beta-hydroxybutyrate <=> (R)-3-((R)-3-Hydroxybutanoyloxy)butanoate. Poly-beta-hydroxybutyrate + H2O <=> Poly[(R)-3-hydroxybutanoate]x + (R)-3-((R)-3-Hydroxybutanoyloxy)butanoate (R05118, EC 3.1.1.75). Catalysed by poly(3-hydroxybutyrate) depolymerase: phaZ (ACMHLQ_04680).
  Propanoyl-CoA <=> Propanoyl phosphate. Propanoyl-CoA + Orthophosphate <=> Propanoyl phosphate + CoA (R00921, EC 2.3.1.8). Catalysed by phosphate acetyltransferase: pta.
  2,5-Dichloro-4-oxohex-2-enedioate <=> 2,5-Dichloro-carboxymethylenebut-2-en-4-olide. 2,5-Dichloro-carboxymethylenebut-2-en-4-olide + H2O <=> 2,5-Dichloro-4-oxohex-2-enedioate (R06835, EC 3.1.1.45). Catalysed by carboxymethylenebutenolidase: yghX (ACMHLQ_09105).
  L-Glutamate <=> L-Glutamine. L-Glutamine + H2O <=> L-Glutamate + Ammonia (R00256, EC 3.5.1.2, 6.3.5.5). Catalysed by carbamoyl-phosphate synthase large subunit: carB; carbamoyl-phosphate synthase small subunit: carA; phosphoribosylformylglycinamidine synthase subunit PurQ / glutaminase: purQ.
  2-Oxoglutarate <=> L-Glutamate. 2 L-Glutamate + NADP+ <=> L-Glutamine + 2-Oxoglutarate + NADPH + H+ (R00114, EC 1.4.1.13). Catalysed by glutamate synthase (NADPH) large chain: gltB; glutamate synthase (NADPH) small chain: ACMHLQ_13205.
  L-Glutamate <=> (S)-1-Pyrroline-5-carboxylate. (S)-1-Pyrroline-5-carboxylate + NAD+ + 2 H2O <=> L-Glutamate + NADH + H+ (R00707, EC 1.2.1.88). Catalysed by RHH-type transcriptional regulator, proline utilization regulon repressor / proline dehydrogenase / delta 1-pyrroline-5-carboxylate dehydrogenase: putA.
  2-Oxoglutarate <=> L-Glutamate. L-Glutamate + NAD+ + H2O <=> 2-Oxoglutarate + Ammonia + NADH + H+ (R00243, EC 1.4.1.3). Catalysed by glutamate dehydrogenase (NAD(P)+): ACMHLQ_16885.
  (4R)-4-Hydroxy-2-oxoglutarate <=> L-erythro-4-Hydroxyglutamate. L-erythro-4-Hydroxyglutamate + 2-Oxoglutarate <=> (4R)-4-Hydroxy-2-oxoglutarate + L-Glutamate (R05052, EC 2.6.1.1). Catalysed by aspartate aminotransferase: ACMHLQ_04850.
  L-erythro-4-Hydroxyglutamate <=> L-1-Pyrroline-3-hydroxy-5-carboxylate. L-1-Pyrroline-3-hydroxy-5-carboxylate + NAD+ + 2 H2O <=> L-erythro-4-Hydroxyglutamate + NADH + H+ (R04444, EC 1.2.1.88). Catalysed by RHH-type transcriptional regulator, proline utilization regulon repressor / proline dehydrogenase / delta 1-pyrroline-5-carboxylate dehydrogenase: putA.
  L-erythro-4-Hydroxyglutamate <=> L-1-Pyrroline-3-hydroxy-5-carboxylate. L-1-Pyrroline-3-hydroxy-5-carboxylate + NADP+ + 2 H2O <=> L-erythro-4-Hydroxyglutamate + NADPH + H+ (R04445, EC 1.2.1.88). Catalysed by RHH-type transcriptional regulator, proline utilization regulon repressor / proline dehydrogenase / delta 1-pyrroline-5-carboxylate dehydrogenase: putA.
  L-erythro-4-Hydroxyglutamate <=> L-4-Hydroxyglutamate semialdehyde. L-erythro-4-Hydroxyglutamate + NADH + H+ <=> L-4-Hydroxyglutamate semialdehyde + NAD+ + H2O (R05051, EC 1.2.1.88). Catalysed by RHH-type transcriptional regulator, proline utilization regulon repressor / proline dehydrogenase / delta 1-pyrroline-5-carboxylate dehydrogenase: putA.
  Glyoxylate <=> Glycolate. Glycolate + Acceptor <=> Glyoxylate + Reduced acceptor (R00476, EC 1.1.99.14). Catalysed by glycolate dehydrogenase FAD-binding subunit: glcE.
  Acetate <=> Acetyl adenylate. ATP + Acetate <=> Diphosphate + Acetyl adenylate (R00316, EC 6.2.1.1). Catalysed by acetyl-CoA synthetase: acs.
  Acetyl adenylate <=> Acetyl-CoA. Acetyl adenylate + CoA <=> AMP + Acetyl-CoA (R00236, EC 6.2.1.1). Catalysed by acetyl-CoA synthetase: acs.
  Acetaldehyde <=> Acetate. Acetaldehyde + NADP+ + H2O <=> Acetate + NADPH + H+ (R00711, EC 1.2.1.-). Catalysed by aldehyde dehydrogenase: adh (ACMHLQ_18515).
  Methylphosphonate <=> alpha-D-Ribose 1-methylphosphonate 5-triphosphate. ATP + Methylphosphonate <=> alpha-D-Ribose 1-methylphosphonate 5-triphosphate + Adenine (R10185, EC 2.7.8.37). Catalysed by alpha-D-ribose 1-methylphosphonate 5-triphosphate synthase subunit PhnL: phnL (ACMHLQ_08550); alpha-D-ribose 1-methylphosphonate 5-triphosphate synthase subunit PhnH: phnH (ACMHLQ_08525); alpha-D-ribose 1-methylphosphonate 5-triphosphate synthase subunit PhnG: phnG (ACMHLQ_08520).
  alpha-D-Ribose 1-methylphosphonate 5-triphosphate <=> alpha-D-Ribose 1-methylphosphonate 5-phosphate. alpha-D-Ribose 1-methylphosphonate 5-triphosphate + H2O <=> alpha-D-Ribose 1-methylphosphonate 5-phosphate + Diphosphate (R10186, EC 3.6.1.63). Catalysed by alpha-D-ribose 1-methylphosphonate 5-triphosphate diphosphatase: ACMHLQ_08510.
  D-Ribose 1,5-bisphosphate <=> 5-Phospho-alpha-D-ribose 1-diphosphate. D-Ribose 1,5-bisphosphate + ATP <=> 5-Phospho-alpha-D-ribose 1-diphosphate + ADP (R06836, EC 2.7.4.23). Catalysed by ribose 1,5-bisphosphokinase: phnN (ACMHLQ_08555).
  Pyruvate <=> Acetyl-CoA. Pyruvate + CoA + NAD+ <=> Acetyl-CoA + CO2 + NADH + H+ (R00209, EC 1.2.1.104). Catalysed by pyruvate dehydrogenase E1 component subunit alpha: pdhA (ACMHLQ_02925).
  Pyruvate <=> L-Cysteine. L-Cysteine + H2O <=> Hydrogen sulfide + Pyruvate + Ammonia (R00782, EC 4.4.1.13). Catalysed by cysteine-S-conjugate beta-lyase: ACMHLQ_15425.
  L-Cystine <=> Thiocysteine. L-Cystine + H2O <=> Pyruvate + Ammonia + Thiocysteine (R02408, EC 4.4.1.13). Catalysed by cysteine-S-conjugate beta-lyase: ACMHLQ_15425.
  L-Cysteate <=> 3-Sulfopyruvate. L-Cysteate + 2-Oxoglutarate <=> 3-Sulfopyruvate + L-Glutamate (R02433, EC 2.6.1.1). Catalysed by aspartate aminotransferase: ACMHLQ_04850.
  Pyruvate <=> Mercaptopyruvate. Mercaptopyruvate + Thioredoxin <=> Hydrogen sulfide + Pyruvate + Thioredoxin disulfide (R03105, EC 2.8.1.2). Catalysed by thiosulfate/3-mercaptopyruvate sulfurtransferase: sseA (ACMHLQ_10395).
  3-Sulfinylpyruvate <=> 3-Sulfino-L-alanine. 3-Sulfino-L-alanine + 2-Oxoglutarate <=> 3-Sulfinylpyruvate + L-Glutamate (R02619, EC 2.6.1.1). Catalysed by aspartate aminotransferase: ACMHLQ_04850.
  Sulfoacetaldehyde <=> Acetyl phosphate. Sulfoacetaldehyde + Orthophosphate <=> Acetyl phosphate + Sulfite (R05651, EC 2.3.3.15). Catalysed by sulfoacetaldehyde acetyltransferase: xsc (ACMHLQ_14465).
  Taurine <=> Sulfoacetaldehyde. Taurine + Pyruvate <=> Sulfoacetaldehyde + L-Alanine (R05652, EC 2.6.1.77). Catalysed by taurine-pyruvate aminotransferase: ACMHLQ_07080.
  Mercaptopyruvate <=> L-Cysteine. L-Cysteine + 2-Oxoglutarate <=> Mercaptopyruvate + Glutamate (R00896, EC 2.6.1.1). Catalysed by aspartate aminotransferase: ACMHLQ_04850.
  Phosphoenolpyruvate <=> Pyruvate. Nucleoside triphosphate + Pyruvate <=> NDP + Phosphoenolpyruvate (R02320, EC 2.7.1.40). Catalysed by pyruvate kinase: pyk.
  2-Oxoglutarate <=> Succinyl-CoA. 2-Oxoglutarate + CoA + NAD+ <=> Succinyl-CoA + CO2 + NADH + H+ (R08549, EC 1.2.1.105). Catalysed by 2-oxoglutarate dehydrogenase E2 component (dihydrolipoamide succinyltransferase): odhB.
  D-Glutamate <=> D-Glutamine. D-Glutamine + H2O <=> D-Glutamate + Ammonia (R01579, EC 3.5.1.2). Catalysed by phosphoribosylformylglycinamidine synthase subunit PurQ / glutaminase: purQ.
  Long-chain acyl-[acyl-carrier protein] <=> 5'-Methylthioadenosine. Acyl-[acyl-carrier protein] + S-Adenosyl-L-methionine <=> Acyl-carrier protein + 5'-Methylthioadenosine + N-Acyl-L-homoserine lactone (R08940, EC 2.3.1.184). Catalysed by acyl homoserine lactone synthase: ACMHLQ_01450.
  2-Methylprop-2-enoyl-CoA <=> (S)-3-Hydroxyisobutyryl-CoA. 2-Methylprop-2-enoyl-CoA + H2O <=> (S)-3-Hydroxyisobutyryl-CoA (R04224, EC 4.2.1.17). Catalysed by 3-hydroxyacyl-CoA dehydrogenase / enoyl-CoA hydratase / 3-hydroxybutyryl-CoA epimerase: ACMHLQ_17905.
  2-Phenylacetamide <=> Phenylacetic acid. 2-Phenylacetamide + H2O <=> Phenylacetic acid + Ammonia (R02540, EC 3.5.1.4). Catalysed by amidase: ACMHLQ_02350.
  L-Phenylalanine <=> 2-Phenylacetamide. L-Phenylalanine + Oxygen <=> 2-Phenylacetamide + CO2 (R00698, EC 1.11.1.21). Catalysed by catalase-peroxidase: katG (ACMHLQ_09645).
  Mandelonitrile <=> Prunasin. Prunasin + H2O <=> Mandelonitrile + D-Glucose (R02558, EC 3.2.1.21). Catalysed by beta-glucosidase: ACMHLQ_08135.
  Prunasin <=> Amygdalin. Prunasin + D-Glucose <=> Amygdalin + H2O (R02985, EC 3.2.1.21). Catalysed by beta-glucosidase: ACMHLQ_08135.
  Quercetin <=> Isoquercitrin. Isoquercitrin + H2O <=> Quercetin + beta-D-Glucose (R13065, EC 3.2.1.21). Catalysed by beta-glucosidase: ACMHLQ_08135.
  4-Coumaryl alcohol <=> p-Hydroxyphenyl lignin (R04007, EC 1.11.1.21). Catalysed by catalase-peroxidase: katG.
  Coniferyl alcohol <=> Guaiacyl lignin (R02596, EC 1.11.1.21). Catalysed by catalase-peroxidase: katG.
  Sinapyl alcohol <=> Syringyl lignin (R03919, EC 1.11.1.21). Catalysed by catalase-peroxidase: katG.
  Itaconate <=> Itaconyl-CoA. ATP + Itaconate + CoA <=> ADP + Orthophosphate + Itaconyl-CoA (R02404, EC 6.2.1.5). Catalysed by succinyl-CoA synthetase beta subunit: sucC.
  2-Deoxy-5-keto-D-gluconic acid 6-phosphate <=> 2-Deoxy-5-keto-D-gluconic acid. 2-Deoxy-5-keto-D-gluconic acid + ATP <=> 2-Deoxy-5-keto-D-gluconic acid 6-phosphate + ADP (R05661, EC 2.7.1.92). Catalysed by 5-dehydro-2-deoxygluconokinase: iolC (ACMHLQ_19005).
  GTP <=> GMP. GTP + H2O <=> GMP + Diphosphate (R00426, EC 3.6.1.9). Catalysed by nucleoside triphosphate diphosphatase: mazG.
  GDP <=> GTP. GTP + Pyruvate <=> GDP + Phosphoenolpyruvate (R00430, EC 2.7.1.40). Catalysed by pyruvate kinase: pyk.
  Guanine <=> GMP. GMP + Diphosphate <=> Guanine + 5-Phospho-alpha-D-ribose 1-diphosphate (R01229, EC 2.4.2.22, 2.4.2.8). Catalysed by hypoxanthine phosphoribosyltransferase: hpt (ACMHLQ_21735); xanthine phosphoribosyltransferase: gpt (ACMHLQ_21275).

The pathway described above: Metabolic pathways - Tateyamaria sp. SN3-11
KEGG pathway tate01100
